One subsystem of S1SBMLmodel (MolecularBioinformatics/NAD-GSMM), a genome-scale metabolic model of Homo sapiens: 10 reactions.

reaction | equation | compartment | EC | gene rule | PMID
L LACt2r L-lactate reversible transport via proton symport | ⇌ H + (S)-Lactate | unknownCompartment1 | - | - | -
BHBt (R)-3-Hydroxybutanoate transport via H+ symport | → (R)-3-Hydroxybutanoate + H | unknownCompartment1 | - | - | -
ACACt2 acetoacetate transport via proton symport | → Acetoacetate + H | unknownCompartment1 | - | - | -
Boundary reactions, unknownCompartment1, leaves the system: Biomass.
Boundary reactions, unknownCompartment1, enters the system: Oxygen.
Boundary reactions, unknownCompartment1, both ways: CO2; HCO3-; D-Glucose; Hexadecanoic acid.
Boundary reactions, unknownCompartment2, leaves the system: Hexadecanoic acid.

Subsystem: Boundary conditions - core